# Sulfoquinovose metabolism - Novosphingobium sp. P6W
KEGG pathway nov00566
Organism: Novosphingobium sp. P6W (Prokaryotes > Bacteria > Alphaproteobacteria > Novosphingobium)
The steps and any description are KEGG's general ones. This genome's genes are matched to them by orthology.
Only part of this genome's gene assignments is listed here.

[Reactions]
* (2S)-3-Sulfolactaldehyde => (2S)-2,3-Dihydroxypropane-1-sulfonate. (2S)-2,3-Dihydroxypropane-1-sulfonate + NAD+ <=> (2S)-3-Sulfolactaldehyde + NADH + H+ (R10719, EC 1.1.1.373). Catalysed by 4-hydroxybutyrate dehydrogenase / sulfolactaldehyde 3-reductase: TQ38_027345.
* 6-Dehydro-D-glucose => D-Glucose. D-Glucose + NADP+ <=> 6-Dehydro-D-glucose + NADPH + H+ (R12997, EC 1.1.1.432). Catalysed by 6-dehydroglucose reductase: TQ38_017340.
* (2R)-3-Sulfolactate <=> 3-Sulfopyruvate. (2R)-3-Sulfolactate + NAD+ <=> 3-Sulfopyruvate + NADH + H+ (R07136, EC 1.1.1.37). Catalysed by malate dehydrogenase: mdh (TQ38_013345).

[Other genes on the map]
* TQ38_017330: alpha-glucosidase [K15922; EC 3.2.1.199]
* TQ38_017345: alkanesulfonate monooxygenase [K26058; EC 1.14.14.181]
